One subsystem of AGORA2 Enterococcus faecalis TX0635 WH245, a genome-scale metabolic model of Enterococcus faecalis TX0635 WH245, version 2.01: 30 reactions and 37 genes.

- H2O + Salicin 6-phosphate => 2-(Hydroxymethyl)phenol + D-Glucose 6-phosphate in the cytosol. 6-phospho-beta-glucosidase (EC 3.2.1.86), encoded by UMA_RS08305 or UMA_RS14295 or UMA_RS12515 or UMA_RS13300 or UMA_RS08310 or UMA_RS08400 or UMA_RS18115 or UMA_RS17255. MetaNetX MNXR68225.
- D-Glucose 6-phosphate <=> beta-D-glucose 6-phosphate in the cytosol. alpha-D-Glucose 6-phosphate ketol-isomerase (EC 5.3.1.9), encoded by UMA_RS13325. MetaNetX MNXR69084.
- beta-D-glucose 6-phosphate <=> D-Fructose 6-phosphate in the cytosol. beta-D-Glucose 6-phosphate ketol-isomerase (EC 5.3.1.9), encoded by UMA_RS13325. MetaNetX MNXR82946.
- ATP + D-Fructose 6-phosphate => ADP + D-Fructose 1,6-bisphosphate + H+ in the cytosol. Phosphofructokinase (EC 2.7.1.11), encoded by 749509.5.930_22.peg. MetaNetX MNXR102507.
- D-Fructose 1,6-bisphosphate <=> Dihydroxyacetone phosphate + Glyceraldehyde 3-phosphate in the cytosol. Fructose-Bisphosphate Aldolase (EC 4.1.2.13), encoded by 749509.5.1055_5.peg. Rhea 14732; KEGG R01068; MetaNetX MNXR99459.
- Dihydroxyacetone phosphate <=> Glyceraldehyde 3-phosphate in the cytosol. Triose-Phosphate Isomerase (EC 5.3.1.1), encoded by 749509.5.1832_45.peg. KEGG R01015; MetaNetX MNXR104918.
- Glyceraldehyde 3-phosphate + NAD+ + phosphate <=> 3-Phospho-D-glyceroyl phosphate + H+ + NADH in the cytosol. Glyceraldehyde-3-Phosphate Dehydrogenase (EC 1.2.1.12, 1.2.1.59), no gene assigned. Rhea 10303; KEGG R01061; MetaNetX MNXR100040.
- 3-Phospho-D-glycerate + ATP <=> 3-Phospho-D-glyceroyl phosphate + ADP in the cytosol. Phosphoglycerate Kinase (EC 2.7.2.3), encoded by 749509.5.1833_30.peg. Rhea 14804; KEGG R01512; MetaNetX MNXR102538.
- D-Fructose 1,6-bisphosphate + H2O => D-Fructose 6-phosphate + phosphate in the cytosol. Fructose-Bisphosphatase (EC 3.1.3.11), encoded by 749509.5.1407_9.peg. MetaNetX MNXR99465.
- D-Glucose 6-phosphate <=> D-Fructose 6-phosphate in the cytosol. Glucose-6-Phosphate Isomerase (EC 5.3.1.9), encoded by 749509.5.1317_27.peg. MetaNetX MNXR102535.
- beta D-Glucose 1-phosphate <=> beta-D-glucose 6-phosphate in the cytosol. phosphoglucomutase (EC 5.4.2.2), encoded by UMA_RS05460 or UMA_RS10860. MetaNetX MNXR6562.
- D-Glucose 1-phosphate <=> D-Glucose 6-phosphate in the cytosol. Phosphoglucomutase (EC 5.4.2.2, 5.4.2.5, 5.4.2.8), no gene assigned. KEGG R08639; MetaNetX MNXR102548.
- H2O + Salicin 6-phosphate => 2-(Hydroxymethyl)phenol + beta-D-glucose 6-phosphate in the cytosol. Salicin 6 phosphate glucohydrolase (EC 3.2.1.86), encoded by UMA_RS13300 or UMA_RS08310 or UMA_RS18115 or UMA_RS08400 or UMA_RS17255 or UMA_RS08305 or UMA_RS14295 or UMA_RS12515. MetaNetX MNXR54928.
- Arbutin 6-phosphate + H2O => D-Glucose 6-phosphate + Hydroquinone in the cytosol. Arbutin 6-phosphate glucohydrolase (EC 3.2.1.86), encoded by UMA_RS08400 or UMA_RS18115 or UMA_RS17255 or UMA_RS08310 or UMA_RS13300 or UMA_RS12515 or UMA_RS14295 or UMA_RS08305. MetaNetX MNXR80352.
- Arbutin 6-phosphate + H2O => beta-D-glucose 6-phosphate + Hydroquinone in the cytosol. Arbutin 6-phosphate glucohydrolase (EC 3.2.1.86), encoded by UMA_RS12515 or UMA_RS14295 or UMA_RS08305 or UMA_RS08310 or UMA_RS17255 or UMA_RS18115 or UMA_RS08400 or UMA_RS13300. MetaNetX MNXR79708.
- Acetate + ATP + CoA => Acetyl-CoA + AMP + Diphosphate in the cytosol. Acetyl Coenzyme A Synthetase (EC 6.2.1.1), no gene assigned. Rhea 23179; KEGG R00235; MetaNetX MNXR95413.
- S-Acetyldihydrolipoamide + CoA <=> Acetyl-CoA + dihydrolipoamide in the cytosol. pyruvate dehydrogenase (dihydrolipoamide) reversible (EC 2.3.1.12), encoded by UMA_RS13025. MetaNetX MNXR55828.
- dihydrolipoamide + NAD+ => H+ + lipoamide + NADH in the cytosol. pyruvate dehydrogenase (dihydrolipoamide dehydrogenase) (EC 1.8.1.4), encoded by UMA_RS14550 or UMA_RS13030 or UMA_RS04410. MetaNetX MNXR55548.
- Ethanol + NAD+ <=> Acetaldehyde + H+ + NADH in the cytosol. alcohol dehydrogenase (ethanol) (EC 1.1.1.1, 1.1.1.71), encoded by UMA_RS14430 or UMA_RS10585. Rhea 25293; KEGG R00754; MetaNetX MNXR95725.
- 6-Phospho-beta-D-glucosyl-(1,4)-D-glucose + H2O => D-Glucose 6-phosphate + D-glucose in the cytosol. 6-phospho-beta-glucosidase (EC 3.2.1.86), encoded by UMA_RS13300 or UMA_RS08310 or UMA_RS17255 or UMA_RS18115 or UMA_RS08400 or UMA_RS08305 or UMA_RS14295 or UMA_RS12515. MetaNetX MNXR93692.
- beta D-glucose <=> D-glucose in the cytosol. aldose 1-epimerase (glucose), reversible (EC 5.1.3.3), encoded by UMA_RS11505 or UMA_RS10855. MetaNetX MNXR93728.
- ATP + D-glucose => ADP + D-Glucose 6-phosphate + H+ in the cytosol. Hexokinase (D-Glucose:ATP) (EC 2.7.1.1, 2.7.1.2), encoded by UMA_RS19300. Rhea 17828; KEGG R00299; MetaNetX MNXR100612.
- D-Glycerate 2-phosphate <=> H2O + Phosphoenolpyruvate in the cytosol. Enolase (EC 4.2.1.11), encoded by 749509.5.1831_3.peg. Rhea 10167; KEGG R00658; MetaNetX MNXR97932.
- ADP + H+ + Phosphoenolpyruvate => ATP + Pyruvate in the cytosol. Pyruvate Kinase (EC 2.7.1.40), encoded by 749509.5.931_36.peg. Rhea 18160; KEGG R00200; MetaNetX MNXR103371.
- L-lactate + NAD+ <=> H+ + NADH + Pyruvate in the cytosol. L-Lactate Dehydrogenase (EC 1.1.1.27), encoded by UMA_RS07625 or UMA_RS09385. Rhea 23447; KEGG R00703; MetaNetX MNXR101040.
- ATP + phosphate + Pyruvate => AMP + H+ + Phosphoenolpyruvate + Diphosphate in the cytosol. Pyruvate,phosphate dikinase. (EC 2.7.9.1), encoded by UMA_RS11195. MetaNetX MNXR4389.
- ATP + D-Fructose 1-phosphate => ADP + D-Fructose 1,6-bisphosphate + H+ in the cytosol. fructose-1-phosphate kinase (EC 2.7.1.56), encoded by (UMA_RS09645 or UMA_RS09765) and (UMA_RS09105 or UMA_RS15280 or UMA_RS09645). MetaNetX MNXR2301.
- ATP + beta D-glucose => ADP + beta-D-glucose 6-phosphate + H+ in the cytosol. ATPD-glucose 6-phosphotransferase (EC 2.7.1.1), encoded by UMA_RS19300. MetaNetX MNXR5673.
- ATP + D-Tagatose 6-phosphate => ADP + H+ + D-Tagatose 1,6-biphosphate in the cytosol. Phosphofructokinase (EC 2.7.1.11), encoded by ((UMA_RS09645 or UMA_RS09765) and (UMA_RS09645 or UMA_RS09105 or UMA_RS15280)) or UMA_RS11295. MetaNetX MNXR4173.
- D-Glycerate 2-phosphate <=> 3-Phospho-D-glycerate in the cytosol. Phosphoglycerate Mutase (EC 5.4.2.1, 5.4.2.11, 5.4.2.12), encoded by 749509.5.215_33.peg. Rhea 15904; KEGG R01518; MetaNetX MNXR102547.

Genes: UMA_RS08305, UMA_RS14295, UMA_RS12515, UMA_RS13300, UMA_RS08310, UMA_RS08400, UMA_RS18115, UMA_RS17255, UMA_RS14430, UMA_RS10585, 749509.5.1831_3.peg, 749509.5.1055_5.peg, 749509.5.1407_9.peg, UMA_RS09645, UMA_RS09765, UMA_RS09105, UMA_RS15280, UMA_RS13325, UMA_RS11505, UMA_RS10855, UMA_RS19300, UMA_RS07625, UMA_RS09385, UMA_RS13025, UMA_RS14550, UMA_RS13030, UMA_RS04410, 749509.5.930_22.peg, UMA_RS11295, 749509.5.1317_27.peg, 749509.5.1833_30.peg, 749509.5.215_33.peg, UMA_RS05460, UMA_RS10860, UMA_RS11195, 749509.5.931_36.peg, 749509.5.1832_45.peg

Subsystem: Glycolysis/gluconeogenesis